Organism: Homo sapiens

## Pathways
Cardiolipin Biosynthesis CL(16:0/20:4(5Z,8Z,11Z,14Z)/18:0/20:4(5Z,8Z,11Z,14Z)) (SMP27313); Cardiolipin Biosynthesis CL(16:0/20:4(5Z,8Z,11Z,14Z)/18:1(11Z)/16:0) (SMP27314); Cardiolipin Biosynthesis CL(16:0/20:4(5Z,8Z,11Z,14Z)/18:1(11Z)/18:1(11Z)) (SMP27315); Cardiolipin Biosynthesis CL(16:0/20:4(5Z,8Z,11Z,14Z)/18:1(11Z)/18:1(9Z)) (SMP27316); Cardiolipin Biosynthesis CL(16:0/20:4(5Z,8Z,11Z,14Z)/18:1(11Z)/20:4(5Z,8Z,11Z,14Z)) (SMP27317); Cardiolipin Biosynthesis CL(16:0/20:4(5Z,8Z,11Z,14Z)/18:1(9Z)/16:0) (SMP27318); Cardiolipin Biosynthesis CL(16:0/20:4(5Z,8Z,11Z,14Z)/18:1(9Z)/18:1(11Z)) (SMP27319); Cardiolipin Biosynthesis CL(16:0/20:4(5Z,8Z,11Z,14Z)/18:1(9Z)/18:1(9Z)) (SMP27320); Cardiolipin Biosynthesis CL(16:0/20:4(5Z,8Z,11Z,14Z)/18:1(9Z)/20:4(5Z,8Z,11Z,14Z)) (SMP27321); Cardiolipin Biosynthesis CL(16:0/20:4(5Z,8Z,11Z,14Z)/18:2(9Z,12Z)/16:0) (SMP27322); Cardiolipin Biosynthesis CL(16:0/20:4(5Z,8Z,11Z,14Z)/18:2(9Z,12Z)/18:2(9Z,12Z)) (SMP27323); Cardiolipin Biosynthesis CL(16:0/20:4(5Z,8Z,11Z,14Z)/18:2(9Z,12Z)/20:4(5Z,8Z,11Z,14Z)) (SMP27324); Cardiolipin Biosynthesis CL(16:0/20:4(5Z,8Z,11Z,14Z)/20:4(5Z,8Z,11Z,14Z)/16:0) (SMP27325); Cardiolipin Biosynthesis CL(16:0/20:4(5Z,8Z,11Z,14Z)/20:4(5Z,8Z,11Z,14Z)/16:1(9Z)) (SMP27326); Cardiolipin Biosynthesis CL(16:0/20:4(5Z,8Z,11Z,14Z)/20:4(5Z,8Z,11Z,14Z)/18:0) (SMP27327); Cardiolipin Biosynthesis CL(16:0/20:4(5Z,8Z,11Z,14Z)/20:4(5Z,8Z,11Z,14Z)/18:1(11Z)) (SMP27328); Cardiolipin Biosynthesis CL(16:0/20:4(5Z,8Z,11Z,14Z)/20:4(5Z,8Z,11Z,14Z)/18:1(9Z)) (SMP27329); Cardiolipin Biosynthesis CL(16:0/20:4(5Z,8Z,11Z,14Z)/20:4(5Z,8Z,11Z,14Z)/18:2(9Z,12Z)) (SMP27330); Cardiolipin Biosynthesis CL(16:0/20:4(5Z,8Z,11Z,14Z)/20:4(5Z,8Z,11Z,14Z)/20:4(5Z,8Z,11Z,14Z)) (SMP27331); Cardiolipin Biosynthesis CL(16:0/20:4(5Z,8Z,11Z,14Z)/20:4(5Z,8Z,11Z,14Z)/22:5(4Z,7Z,10Z,13Z,16Z)) (SMP27332); Cardiolipin Biosynthesis CL(16:0/20:4(5Z,8Z,11Z,14Z)/20:4(5Z,8Z,11Z,14Z)/22:5(7Z,10Z,13Z,16Z,19Z)) (SMP27333); Cardiolipin Biosynthesis CL(16:0/20:4(5Z,8Z,11Z,14Z)/20:4(5Z,8Z,11Z,14Z)/22:6(4Z,7Z,10Z,13Z,16Z,19Z)) (SMP27334); Cardiolipin Biosynthesis CL(16:0/20:4(5Z,8Z,11Z,14Z)/22:5(4Z,7Z,10Z,13Z,16Z)/16:0) (SMP27335); Cardiolipin Biosynthesis CL(16:0/20:4(5Z,8Z,11Z,14Z)/22:5(4Z,7Z,10Z,13Z,16Z)/20:4(5Z,8Z,11Z,14Z)) (SMP27336); Cardiolipin Biosynthesis CL(16:0/20:4(5Z,8Z,11Z,14Z)/22:5(4Z,7Z,10Z,13Z,16Z)/22:5(4Z,7Z,10Z,13Z,16Z)) (SMP27337); Cardiolipin Biosynthesis CL(16:0/20:4(5Z,8Z,11Z,14Z)/22:5(4Z,7Z,10Z,13Z,16Z)/22:5(7Z,10Z,13Z,16Z,19Z)) (SMP27338); Cardiolipin Biosynthesis CL(16:0/20:4(5Z,8Z,11Z,14Z)/22:5(7Z,10Z,13Z,16Z,19Z)/16:0) (SMP27339); Cardiolipin Biosynthesis CL(16:0/20:4(5Z,8Z,11Z,14Z)/22:5(7Z,10Z,13Z,16Z,19Z)/20:4(5Z,8Z,11Z,14Z)) (SMP27340); Cardiolipin Biosynthesis CL(16:0/20:4(5Z,8Z,11Z,14Z)/22:5(7Z,10Z,13Z,16Z,19Z)/22:5(4Z,7Z,10Z,13Z,16Z)) (SMP27341); Cardiolipin Biosynthesis CL(16:0/20:4(5Z,8Z,11Z,14Z)/22:5(7Z,10Z,13Z,16Z,19Z)/22:5(7Z,10Z,13Z,16Z,19Z)) (SMP27342); Cardiolipin Biosynthesis CL(16:0/20:4(5Z,8Z,11Z,14Z)/22:6(4Z,7Z,10Z,13Z,16Z,19Z)/16:0) (SMP27343); Cardiolipin Biosynthesis CL(16:0/20:4(5Z,8Z,11Z,14Z)/22:6(4Z,7Z,10Z,13Z,16Z,19Z)/20:4(5Z,8Z,11Z,14Z)) (SMP27344); Cardiolipin Biosynthesis CL(16:0/20:4(5Z,8Z,11Z,14Z)/22:6(4Z,7Z,10Z,13Z,16Z,19Z)/22:6(4Z,7Z,10Z,13Z,16Z,19Z)) (SMP27345); Cardiolipin Biosynthesis CL(16:0/22:5(4Z,7Z,10Z,13Z,16Z)/16:0/22:5(4Z,7Z,10Z,13Z,16Z)) (SMP27346); Cardiolipin Biosynthesis CL(16:0/22:5(4Z,7Z,10Z,13Z,16Z)/16:0/22:5(7Z,10Z,13Z,16Z,19Z)) (SMP27347); Cardiolipin Biosynthesis CL(16:0/22:5(4Z,7Z,10Z,13Z,16Z)/16:0/22:6(4Z,7Z,10Z,13Z,16Z,19Z)) (SMP27348); Cardiolipin Biosynthesis CL(16:0/22:5(4Z,7Z,10Z,13Z,16Z)/16:1(9Z)/16:0) (SMP27349); Cardiolipin Biosynthesis CL(16:0/22:5(4Z,7Z,10Z,13Z,16Z)/16:1(9Z)/16:1(9Z)) (SMP27350); Cardiolipin Biosynthesis CL(16:0/22:5(4Z,7Z,10Z,13Z,16Z)/16:1(9Z)/22:5(4Z,7Z,10Z,13Z,16Z)) (SMP27351); Cardiolipin Biosynthesis CL(16:0/22:5(4Z,7Z,10Z,13Z,16Z)/16:1(9Z)/22:5(7Z,10Z,13Z,16Z,19Z)) (SMP27352); Cardiolipin Biosynthesis CL(16:0/22:5(4Z,7Z,10Z,13Z,16Z)/18:0/16:0) (SMP27353); Cardiolipin Biosynthesis CL(16:0/22:5(4Z,7Z,10Z,13Z,16Z)/18:0/18:0) (SMP27354); Cardiolipin Biosynthesis CL(16:0/22:5(4Z,7Z,10Z,13Z,16Z)/18:0/22:5(4Z,7Z,10Z,13Z,16Z)) (SMP27355); Cardiolipin Biosynthesis CL(16:0/22:5(4Z,7Z,10Z,13Z,16Z)/18:0/22:5(7Z,10Z,13Z,16Z,19Z)) (SMP27356); Cardiolipin Biosynthesis CL(16:0/22:5(4Z,7Z,10Z,13Z,16Z)/18:1(11Z)/16:0) (SMP27357); Cardiolipin Biosynthesis CL(16:0/22:5(4Z,7Z,10Z,13Z,16Z)/18:1(11Z)/18:1(11Z)) (SMP27358); Cardiolipin Biosynthesis CL(16:0/22:5(4Z,7Z,10Z,13Z,16Z)/18:1(11Z)/18:1(9Z)) (SMP27359); Cardiolipin Biosynthesis CL(16:0/22:5(4Z,7Z,10Z,13Z,16Z)/18:1(11Z)/22:5(4Z,7Z,10Z,13Z,16Z)) (SMP27360); Cardiolipin Biosynthesis CL(16:0/22:5(4Z,7Z,10Z,13Z,16Z)/18:1(11Z)/22:5(7Z,10Z,13Z,16Z,19Z)) (SMP27361); Cardiolipin Biosynthesis CL(16:0/22:5(4Z,7Z,10Z,13Z,16Z)/18:1(9Z)/16:0) (SMP27362); Cardiolipin Biosynthesis CL(16:0/22:5(4Z,7Z,10Z,13Z,16Z)/18:1(9Z)/18:1(11Z)) (SMP27363); Cardiolipin Biosynthesis CL(16:0/22:5(4Z,7Z,10Z,13Z,16Z)/18:1(9Z)/18:1(9Z)) (SMP27364); Cardiolipin Biosynthesis CL(16:0/22:5(4Z,7Z,10Z,13Z,16Z)/18:1(9Z)/22:5(4Z,7Z,10Z,13Z,16Z)) (SMP27365); Cardiolipin Biosynthesis CL(16:0/22:5(4Z,7Z,10Z,13Z,16Z)/18:1(9Z)/22:5(7Z,10Z,13Z,16Z,19Z)) (SMP27366); Cardiolipin Biosynthesis CL(16:0/22:5(4Z,7Z,10Z,13Z,16Z)/18:2(9Z,12Z)/16:0) (SMP27367); Cardiolipin Biosynthesis CL(16:0/22:5(4Z,7Z,10Z,13Z,16Z)/18:2(9Z,12Z)/18:2(9Z,12Z)) (SMP27368); Cardiolipin Biosynthesis CL(16:0/22:5(4Z,7Z,10Z,13Z,16Z)/18:2(9Z,12Z)/22:5(4Z,7Z,10Z,13Z,16Z)) (SMP27369); Cardiolipin Biosynthesis CL(16:0/22:5(4Z,7Z,10Z,13Z,16Z)/18:2(9Z,12Z)/22:5(7Z,10Z,13Z,16Z,19Z)) (SMP27370); Cardiolipin Biosynthesis CL(16:0/22:5(4Z,7Z,10Z,13Z,16Z)/20:4(5Z,8Z,11Z,14Z)/16:0) (SMP27371); Cardiolipin Biosynthesis CL(16:0/22:5(4Z,7Z,10Z,13Z,16Z)/20:4(5Z,8Z,11Z,14Z)/20:4(5Z,8Z,11Z,14Z)) (SMP27372); Cardiolipin Biosynthesis CL(16:0/22:5(4Z,7Z,10Z,13Z,16Z)/20:4(5Z,8Z,11Z,14Z)/22:5(4Z,7Z,10Z,13Z,16Z)) (SMP27373); Cardiolipin Biosynthesis CL(16:0/22:5(4Z,7Z,10Z,13Z,16Z)/20:4(5Z,8Z,11Z,14Z)/22:5(7Z,10Z,13Z,16Z,19Z)) (SMP27374); Cardiolipin Biosynthesis CL(16:0/22:5(4Z,7Z,10Z,13Z,16Z)/22:5(4Z,7Z,10Z,13Z,16Z)/16:0) (SMP27375); Cardiolipin Biosynthesis CL(16:0/22:5(4Z,7Z,10Z,13Z,16Z)/22:5(4Z,7Z,10Z,13Z,16Z)/16:1(9Z)) (SMP27376); Cardiolipin Biosynthesis CL(16:0/22:5(4Z,7Z,10Z,13Z,16Z)/22:5(4Z,7Z,10Z,13Z,16Z)/18:0) (SMP27377); Cardiolipin Biosynthesis CL(16:0/22:5(4Z,7Z,10Z,13Z,16Z)/22:5(4Z,7Z,10Z,13Z,16Z)/18:1(11Z)) (SMP27378); Cardiolipin Biosynthesis CL(16:0/22:5(4Z,7Z,10Z,13Z,16Z)/22:5(4Z,7Z,10Z,13Z,16Z)/18:1(9Z)) (SMP27379); Cardiolipin Biosynthesis CL(16:0/22:5(4Z,7Z,10Z,13Z,16Z)/22:5(4Z,7Z,10Z,13Z,16Z)/18:2(9Z,12Z)) (SMP27380); Cardiolipin Biosynthesis CL(16:0/22:5(4Z,7Z,10Z,13Z,16Z)/22:5(4Z,7Z,10Z,13Z,16Z)/20:4(5Z,8Z,11Z,14Z)) (SMP27381); Cardiolipin Biosynthesis CL(16:0/22:5(4Z,7Z,10Z,13Z,16Z)/22:5(4Z,7Z,10Z,13Z,16Z)/22:5(4Z,7Z,10Z,13Z,16Z)) (SMP27382); Cardiolipin Biosynthesis CL(16:0/22:5(4Z,7Z,10Z,13Z,16Z)/22:5(4Z,7Z,10Z,13Z,16Z)/22:5(7Z,10Z,13Z,16Z,19Z)) (SMP27383); Cardiolipin Biosynthesis CL(16:0/22:5(4Z,7Z,10Z,13Z,16Z)/22:5(4Z,7Z,10Z,13Z,16Z)/22:6(4Z,7Z,10Z,13Z,16Z,19Z)) (SMP27384); Cardiolipin Biosynthesis CL(16:0/22:5(4Z,7Z,10Z,13Z,16Z)/22:5(7Z,10Z,13Z,16Z,19Z)/16:0) (SMP27385); Cardiolipin Biosynthesis CL(16:0/22:5(4Z,7Z,10Z,13Z,16Z)/22:5(7Z,10Z,13Z,16Z,19Z)/16:1(9Z)) (SMP27386); Cardiolipin Biosynthesis CL(16:0/22:5(4Z,7Z,10Z,13Z,16Z)/22:5(7Z,10Z,13Z,16Z,19Z)/18:0) (SMP27387); Cardiolipin Biosynthesis CL(16:0/22:5(4Z,7Z,10Z,13Z,16Z)/22:5(7Z,10Z,13Z,16Z,19Z)/18:1(11Z)) (SMP27388); Cardiolipin Biosynthesis CL(16:0/22:5(4Z,7Z,10Z,13Z,16Z)/22:5(7Z,10Z,13Z,16Z,19Z)/18:1(9Z)) (SMP27389); Cardiolipin Biosynthesis CL(16:0/22:5(4Z,7Z,10Z,13Z,16Z)/22:5(7Z,10Z,13Z,16Z,19Z)/18:2(9Z,12Z)) (SMP27390); Cardiolipin Biosynthesis CL(16:0/22:5(4Z,7Z,10Z,13Z,16Z)/22:5(7Z,10Z,13Z,16Z,19Z)/20:4(5Z,8Z,11Z,14Z)) (SMP27391); Cardiolipin Biosynthesis CL(16:0/22:5(4Z,7Z,10Z,13Z,16Z)/22:5(7Z,10Z,13Z,16Z,19Z)/22:5(4Z,7Z,10Z,13Z,16Z)) (SMP27392); Cardiolipin Biosynthesis CL(16:0/22:5(4Z,7Z,10Z,13Z,16Z)/22:5(7Z,10Z,13Z,16Z,19Z)/22:5(7Z,10Z,13Z,16Z,19Z)) (SMP27393); Cardiolipin Biosynthesis CL(16:0/22:5(4Z,7Z,10Z,13Z,16Z)/22:5(7Z,10Z,13Z,16Z,19Z)/22:6(4Z,7Z,10Z,13Z,16Z,19Z)) (SMP27394); Cardiolipin Biosynthesis CL(16:0/22:5(4Z,7Z,10Z,13Z,16Z)/22:6(4Z,7Z,10Z,13Z,16Z,19Z)/16:0) (SMP27395); Cardiolipin Biosynthesis CL(16:0/22:5(4Z,7Z,10Z,13Z,16Z)/22:6(4Z,7Z,10Z,13Z,16Z,19Z)/22:5(4Z,7Z,10Z,13Z,16Z)) (SMP27396); Cardiolipin Biosynthesis CL(16:0/22:5(4Z,7Z,10Z,13Z,16Z)/22:6(4Z,7Z,10Z,13Z,16Z,19Z)/22:5(7Z,10Z,13Z,16Z,19Z)) (SMP27397); Cardiolipin Biosynthesis CL(16:0/22:5(4Z,7Z,10Z,13Z,16Z)/22:6(4Z,7Z,10Z,13Z,16Z,19Z)/22:6(4Z,7Z,10Z,13Z,16Z,19Z)) (SMP27398); Cardiolipin Biosynthesis CL(16:0/22:5(7Z,10Z,13Z,16Z,19Z)/16:0/22:5(7Z,10Z,13Z,16Z,19Z)) (SMP27399); Cardiolipin Biosynthesis CL(16:0/22:5(7Z,10Z,13Z,16Z,19Z)/16:0/22:6(4Z,7Z,10Z,13Z,16Z,19Z)) (SMP27400); Cardiolipin Biosynthesis CL(16:0/22:5(7Z,10Z,13Z,16Z,19Z)/16:1(9Z)/16:0) (SMP27401); Cardiolipin Biosynthesis CL(16:0/22:5(7Z,10Z,13Z,16Z,19Z)/16:1(9Z)/16:1(9Z)) (SMP27402); Cardiolipin Biosynthesis CL(16:0/22:5(7Z,10Z,13Z,16Z,19Z)/16:1(9Z)/22:5(4Z,7Z,10Z,13Z,16Z)) (SMP27403); Cardiolipin Biosynthesis CL(16:0/22:5(7Z,10Z,13Z,16Z,19Z)/16:1(9Z)/22:5(7Z,10Z,13Z,16Z,19Z)) (SMP27404); Cardiolipin Biosynthesis CL(16:0/22:5(7Z,10Z,13Z,16Z,19Z)/18:0/16:0) (SMP27405); Cardiolipin Biosynthesis CL(16:0/22:5(7Z,10Z,13Z,16Z,19Z)/18:0/18:0) (SMP27406); Cardiolipin Biosynthesis CL(16:0/22:5(7Z,10Z,13Z,16Z,19Z)/18:0/22:5(4Z,7Z,10Z,13Z,16Z)) (SMP27407); Cardiolipin Biosynthesis CL(16:0/22:5(7Z,10Z,13Z,16Z,19Z)/18:0/22:5(7Z,10Z,13Z,16Z,19Z)) (SMP27408); Cardiolipin Biosynthesis CL(16:0/22:5(7Z,10Z,13Z,16Z,19Z)/18:1(11Z)/16:0) (SMP27409); Cardiolipin Biosynthesis CL(16:0/22:5(7Z,10Z,13Z,16Z,19Z)/18:1(11Z)/18:1(11Z)) (SMP27410); Cardiolipin Biosynthesis CL(16:0/22:5(7Z,10Z,13Z,16Z,19Z)/18:1(11Z)/18:1(9Z)) (SMP27411); Cardiolipin Biosynthesis CL(16:0/22:5(7Z,10Z,13Z,16Z,19Z)/18:1(11Z)/22:5(4Z,7Z,10Z,13Z,16Z)) (SMP27412); Cardiolipin Biosynthesis CL(16:0/22:5(7Z,10Z,13Z,16Z,19Z)/18:1(11Z)/22:5(7Z,10Z,13Z,16Z,19Z)) (SMP27413); Cardiolipin Biosynthesis CL(16:0/22:5(7Z,10Z,13Z,16Z,19Z)/18:1(9Z)/16:0) (SMP27414); Cardiolipin Biosynthesis CL(16:0/22:5(7Z,10Z,13Z,16Z,19Z)/18:1(9Z)/18:1(11Z)) (SMP27415); Cardiolipin Biosynthesis CL(16:0/22:5(7Z,10Z,13Z,16Z,19Z)/18:1(9Z)/18:1(9Z)) (SMP27416); Cardiolipin Biosynthesis CL(16:0/22:5(7Z,10Z,13Z,16Z,19Z)/18:1(9Z)/22:5(4Z,7Z,10Z,13Z,16Z)) (SMP27417); Cardiolipin Biosynthesis CL(16:0/22:5(7Z,10Z,13Z,16Z,19Z)/18:1(9Z)/22:5(7Z,10Z,13Z,16Z,19Z)) (SMP27418); Cardiolipin Biosynthesis CL(16:0/22:5(7Z,10Z,13Z,16Z,19Z)/18:2(9Z,12Z)/16:0) (SMP27419); Cardiolipin Biosynthesis CL(16:0/22:5(7Z,10Z,13Z,16Z,19Z)/18:2(9Z,12Z)/18:2(9Z,12Z)) (SMP27420); Cardiolipin Biosynthesis CL(16:0/22:5(7Z,10Z,13Z,16Z,19Z)/18:2(9Z,12Z)/22:5(4Z,7Z,10Z,13Z,16Z)) (SMP27421); Cardiolipin Biosynthesis CL(16:0/22:5(7Z,10Z,13Z,16Z,19Z)/18:2(9Z,12Z)/22:5(7Z,10Z,13Z,16Z,19Z)) (SMP27422); Cardiolipin Biosynthesis CL(16:0/22:5(7Z,10Z,13Z,16Z,19Z)/20:4(5Z,8Z,11Z,14Z)/16:0) (SMP27423); Cardiolipin Biosynthesis CL(16:0/22:5(7Z,10Z,13Z,16Z,19Z)/20:4(5Z,8Z,11Z,14Z)/20:4(5Z,8Z,11Z,14Z)) (SMP27424); Cardiolipin Biosynthesis CL(16:0/22:5(7Z,10Z,13Z,16Z,19Z)/20:4(5Z,8Z,11Z,14Z)/22:5(4Z,7Z,10Z,13Z,16Z)) (SMP27425); Cardiolipin Biosynthesis CL(16:0/22:5(7Z,10Z,13Z,16Z,19Z)/20:4(5Z,8Z,11Z,14Z)/22:5(7Z,10Z,13Z,16Z,19Z)) (SMP27426); Cardiolipin Biosynthesis CL(16:0/22:5(7Z,10Z,13Z,16Z,19Z)/22:5(4Z,7Z,10Z,13Z,16Z)/16:0) (SMP27427); Cardiolipin Biosynthesis CL(16:0/22:5(7Z,10Z,13Z,16Z,19Z)/22:5(4Z,7Z,10Z,13Z,16Z)/16:1(9Z)) (SMP27428); Cardiolipin Biosynthesis CL(16:0/22:5(7Z,10Z,13Z,16Z,19Z)/22:5(4Z,7Z,10Z,13Z,16Z)/18:0) (SMP27429); Cardiolipin Biosynthesis CL(16:0/22:5(7Z,10Z,13Z,16Z,19Z)/22:5(4Z,7Z,10Z,13Z,16Z)/18:1(11Z)) (SMP27430); Cardiolipin Biosynthesis CL(16:0/22:5(7Z,10Z,13Z,16Z,19Z)/22:5(4Z,7Z,10Z,13Z,16Z)/18:1(9Z)) (SMP27431); Cardiolipin Biosynthesis CL(16:0/22:5(7Z,10Z,13Z,16Z,19Z)/22:5(4Z,7Z,10Z,13Z,16Z)/18:2(9Z,12Z)) (SMP27432); Cardiolipin Biosynthesis CL(16:0/22:5(7Z,10Z,13Z,16Z,19Z)/22:5(4Z,7Z,10Z,13Z,16Z)/20:4(5Z,8Z,11Z,14Z)) (SMP27433); Cardiolipin Biosynthesis CL(16:0/22:5(7Z,10Z,13Z,16Z,19Z)/22:5(4Z,7Z,10Z,13Z,16Z)/22:5(4Z,7Z,10Z,13Z,16Z)) (SMP27434); Cardiolipin Biosynthesis CL(16:0/22:5(7Z,10Z,13Z,16Z,19Z)/22:5(4Z,7Z,10Z,13Z,16Z)/22:5(7Z,10Z,13Z,16Z,19Z)) (SMP27435); Cardiolipin Biosynthesis CL(16:0/22:5(7Z,10Z,13Z,16Z,19Z)/22:5(4Z,7Z,10Z,13Z,16Z)/22:6(4Z,7Z,10Z,13Z,16Z,19Z)) (SMP27436); Cardiolipin Biosynthesis CL(16:0/22:5(7Z,10Z,13Z,16Z,19Z)/22:5(7Z,10Z,13Z,16Z,19Z)/16:0) (SMP27437); Cardiolipin Biosynthesis CL(16:0/22:5(7Z,10Z,13Z,16Z,19Z)/22:5(7Z,10Z,13Z,16Z,19Z)/16:1(9Z)) (SMP27438); Cardiolipin Biosynthesis CL(16:0/22:5(7Z,10Z,13Z,16Z,19Z)/22:5(7Z,10Z,13Z,16Z,19Z)/18:0) (SMP27439); Cardiolipin Biosynthesis CL(16:0/22:5(7Z,10Z,13Z,16Z,19Z)/22:5(7Z,10Z,13Z,16Z,19Z)/18:1(11Z)) (SMP27440); Cardiolipin Biosynthesis CL(16:0/22:5(7Z,10Z,13Z,16Z,19Z)/22:5(7Z,10Z,13Z,16Z,19Z)/18:1(9Z)) (SMP27441); Cardiolipin Biosynthesis CL(16:0/22:5(7Z,10Z,13Z,16Z,19Z)/22:5(7Z,10Z,13Z,16Z,19Z)/18:2(9Z,12Z)) (SMP27442); Cardiolipin Biosynthesis CL(16:0/22:5(7Z,10Z,13Z,16Z,19Z)/22:5(7Z,10Z,13Z,16Z,19Z)/20:4(5Z,8Z,11Z,14Z)) (SMP27443); Cardiolipin Biosynthesis CL(16:0/22:5(7Z,10Z,13Z,16Z,19Z)/22:5(7Z,10Z,13Z,16Z,19Z)/22:5(4Z,7Z,10Z,13Z,16Z)) (SMP27444); Cardiolipin Biosynthesis CL(16:0/22:5(7Z,10Z,13Z,16Z,19Z)/22:5(7Z,10Z,13Z,16Z,19Z)/22:5(7Z,10Z,13Z,16Z,19Z)) (SMP27445); Cardiolipin Biosynthesis CL(16:0/22:5(7Z,10Z,13Z,16Z,19Z)/22:5(7Z,10Z,13Z,16Z,19Z)/22:6(4Z,7Z,10Z,13Z,16Z,19Z)) (SMP27446); Cardiolipin Biosynthesis CL(16:0/22:5(7Z,10Z,13Z,16Z,19Z)/22:6(4Z,7Z,10Z,13Z,16Z,19Z)/16:0) (SMP27447); Cardiolipin Biosynthesis CL(16:0/22:5(7Z,10Z,13Z,16Z,19Z)/22:6(4Z,7Z,10Z,13Z,16Z,19Z)/22:5(4Z,7Z,10Z,13Z,16Z)) (SMP27448); Cardiolipin Biosynthesis CL(16:0/22:5(7Z,10Z,13Z,16Z,19Z)/22:6(4Z,7Z,10Z,13Z,16Z,19Z)/22:5(7Z,10Z,13Z,16Z,19Z)) (SMP27449); Cardiolipin Biosynthesis CL(16:0/22:5(7Z,10Z,13Z,16Z,19Z)/22:6(4Z,7Z,10Z,13Z,16Z,19Z)/22:6(4Z,7Z,10Z,13Z,16Z,19Z)) (SMP27450); Cardiolipin Biosynthesis CL(16:0/22:6(4Z,7Z,10Z,13Z,16Z,19Z)/16:0/22:6(4Z,7Z,10Z,13Z,16Z,19Z)) (SMP27451); Cardiolipin Biosynthesis CL(16:0/22:6(4Z,7Z,10Z,13Z,16Z,19Z)/16:1(9Z)/16:0) (SMP27452); Cardiolipin Biosynthesis CL(16:0/22:6(4Z,7Z,10Z,13Z,16Z,19Z)/16:1(9Z)/16:1(9Z)) (SMP27453); Cardiolipin Biosynthesis CL(16:0/22:6(4Z,7Z,10Z,13Z,16Z,19Z)/16:1(9Z)/22:6(4Z,7Z,10Z,13Z,16Z,19Z)) (SMP27454); Cardiolipin Biosynthesis CL(16:0/22:6(4Z,7Z,10Z,13Z,16Z,19Z)/18:0/16:0) (SMP27455); Cardiolipin Biosynthesis CL(16:0/22:6(4Z,7Z,10Z,13Z,16Z,19Z)/18:0/18:0) (SMP27456); Cardiolipin Biosynthesis CL(16:0/22:6(4Z,7Z,10Z,13Z,16Z,19Z)/18:0/22:6(4Z,7Z,10Z,13Z,16Z,19Z)) (SMP27457); Cardiolipin Biosynthesis CL(16:0/22:6(4Z,7Z,10Z,13Z,16Z,19Z)/18:1(11Z)/16:0) (SMP27458); Cardiolipin Biosynthesis CL(16:0/22:6(4Z,7Z,10Z,13Z,16Z,19Z)/18:1(11Z)/18:1(11Z)) (SMP27459); Cardiolipin Biosynthesis CL(16:0/22:6(4Z,7Z,10Z,13Z,16Z,19Z)/18:1(11Z)/18:1(9Z)) (SMP27460); Cardiolipin Biosynthesis CL(16:0/22:6(4Z,7Z,10Z,13Z,16Z,19Z)/18:1(11Z)/22:6(4Z,7Z,10Z,13Z,16Z,19Z)) (SMP27461); Cardiolipin Biosynthesis CL(16:0/22:6(4Z,7Z,10Z,13Z,16Z,19Z)/18:1(9Z)/16:0) (SMP27462); Cardiolipin Biosynthesis CL(16:0/22:6(4Z,7Z,10Z,13Z,16Z,19Z)/18:1(9Z)/18:1(11Z)) (SMP27463); Cardiolipin Biosynthesis CL(16:0/22:6(4Z,7Z,10Z,13Z,16Z,19Z)/18:1(9Z)/18:1(9Z)) (SMP27464); Cardiolipin Biosynthesis CL(16:0/22:6(4Z,7Z,10Z,13Z,16Z,19Z)/18:1(9Z)/22:6(4Z,7Z,10Z,13Z,16Z,19Z)) (SMP27465); Cardiolipin Biosynthesis CL(16:0/22:6(4Z,7Z,10Z,13Z,16Z,19Z)/18:2(9Z,12Z)/16:0) (SMP27466); Cardiolipin Biosynthesis CL(16:0/22:6(4Z,7Z,10Z,13Z,16Z,19Z)/18:2(9Z,12Z)/18:2(9Z,12Z)) (SMP27467); Cardiolipin Biosynthesis CL(16:0/22:6(4Z,7Z,10Z,13Z,16Z,19Z)/18:2(9Z,12Z)/22:6(4Z,7Z,10Z,13Z,16Z,19Z)) (SMP27468); Cardiolipin Biosynthesis CL(16:0/22:6(4Z,7Z,10Z,13Z,16Z,19Z)/20:4(5Z,8Z,11Z,14Z)/16:0) (SMP27469); Cardiolipin Biosynthesis CL(16:0/22:6(4Z,7Z,10Z,13Z,16Z,19Z)/20:4(5Z,8Z,11Z,14Z)/20:4(5Z,8Z,11Z,14Z)) (SMP27470); Cardiolipin Biosynthesis CL(16:0/22:6(4Z,7Z,10Z,13Z,16Z,19Z)/20:4(5Z,8Z,11Z,14Z)/22:6(4Z,7Z,10Z,13Z,16Z,19Z)) (SMP27471); Cardiolipin Biosynthesis CL(16:0/22:6(4Z,7Z,10Z,13Z,16Z,19Z)/22:5(4Z,7Z,10Z,13Z,16Z)/16:0) (SMP27472); Cardiolipin Biosynthesis CL(16:0/22:6(4Z,7Z,10Z,13Z,16Z,19Z)/22:5(4Z,7Z,10Z,13Z,16Z)/22:5(4Z,7Z,10Z,13Z,16Z)) (SMP27473); Cardiolipin Biosynthesis CL(16:0/22:6(4Z,7Z,10Z,13Z,16Z,19Z)/22:5(4Z,7Z,10Z,13Z,16Z)/22:5(7Z,10Z,13Z,16Z,19Z)) (SMP27474); Cardiolipin Biosynthesis CL(16:0/22:6(4Z,7Z,10Z,13Z,16Z,19Z)/22:5(4Z,7Z,10Z,13Z,16Z)/22:6(4Z,7Z,10Z,13Z,16Z,19Z)) (SMP27475); Cardiolipin Biosynthesis CL(16:0/22:6(4Z,7Z,10Z,13Z,16Z,19Z)/22:5(7Z,10Z,13Z,16Z,19Z)/16:0) (SMP27476); Cardiolipin Biosynthesis CL(16:0/22:6(4Z,7Z,10Z,13Z,16Z,19Z)/22:5(7Z,10Z,13Z,16Z,19Z)/22:5(4Z,7Z,10Z,13Z,16Z)) (SMP27477); Cardiolipin Biosynthesis CL(16:0/22:6(4Z,7Z,10Z,13Z,16Z,19Z)/22:5(7Z,10Z,13Z,16Z,19Z)/22:5(7Z,10Z,13Z,16Z,19Z)) (SMP27478); Cardiolipin Biosynthesis CL(16:0/22:6(4Z,7Z,10Z,13Z,16Z,19Z)/22:5(7Z,10Z,13Z,16Z,19Z)/22:6(4Z,7Z,10Z,13Z,16Z,19Z)) (SMP27479); Cardiolipin Biosynthesis CL(16:0/22:6(4Z,7Z,10Z,13Z,16Z,19Z)/22:6(4Z,7Z,10Z,13Z,16Z,19Z)/16:0) (SMP27480); Cardiolipin Biosynthesis CL(16:0/22:6(4Z,7Z,10Z,13Z,16Z,19Z)/22:6(4Z,7Z,10Z,13Z,16Z,19Z)/16:1(9Z)) (SMP27481); Cardiolipin Biosynthesis CL(16:0/22:6(4Z,7Z,10Z,13Z,16Z,19Z)/22:6(4Z,7Z,10Z,13Z,16Z,19Z)/18:0) (SMP27482); Cardiolipin Biosynthesis CL(16:0/22:6(4Z,7Z,10Z,13Z,16Z,19Z)/22:6(4Z,7Z,10Z,13Z,16Z,19Z)/18:1(11Z)) (SMP27483); Cardiolipin Biosynthesis CL(16:0/22:6(4Z,7Z,10Z,13Z,16Z,19Z)/22:6(4Z,7Z,10Z,13Z,16Z,19Z)/18:1(9Z)) (SMP27484); Cardiolipin Biosynthesis CL(16:0/22:6(4Z,7Z,10Z,13Z,16Z,19Z)/22:6(4Z,7Z,10Z,13Z,16Z,19Z)/18:2(9Z,12Z)) (SMP27485); Cardiolipin Biosynthesis CL(16:0/22:6(4Z,7Z,10Z,13Z,16Z,19Z)/22:6(4Z,7Z,10Z,13Z,16Z,19Z)/20:4(5Z,8Z,11Z,14Z)) (SMP27486); Cardiolipin Biosynthesis CL(16:0/22:6(4Z,7Z,10Z,13Z,16Z,19Z)/22:6(4Z,7Z,10Z,13Z,16Z,19Z)/22:5(4Z,7Z,10Z,13Z,16Z)) (SMP27487); Cardiolipin Biosynthesis CL(16:0/22:6(4Z,7Z,10Z,13Z,16Z,19Z)/22:6(4Z,7Z,10Z,13Z,16Z,19Z)/22:5(7Z,10Z,13Z,16Z,19Z)) (SMP27488); Cardiolipin Biosynthesis CL(16:0/22:6(4Z,7Z,10Z,13Z,16Z,19Z)/22:6(4Z,7Z,10Z,13Z,16Z,19Z)/22:6(4Z,7Z,10Z,13Z,16Z,19Z)) (SMP27489); Cardiolipin Biosynthesis CL(16:1(9Z)/16:0/16:1(9Z)/16:0) (SMP27490); Cardiolipin Biosynthesis CL(16:1(9Z)/16:0/16:1(9Z)/16:1(9Z)) (SMP27491); Cardiolipin Biosynthesis CL(16:1(9Z)/16:0/16:1(9Z)/18:0) (SMP27492); Cardiolipin Biosynthesis CL(16:1(9Z)/16:0/16:1(9Z)/18:1(11Z)) (SMP27493); Cardiolipin Biosynthesis CL(16:1(9Z)/16:0/16:1(9Z)/18:1(9Z)) (SMP27494); Cardiolipin Biosynthesis CL(16:1(9Z)/16:0/16:1(9Z)/18:2(9Z,12Z)) (SMP27495); Cardiolipin Biosynthesis CL(16:1(9Z)/16:0/16:1(9Z)/20:4(5Z,8Z,11Z,14Z)) (SMP27496); Cardiolipin Biosynthesis CL(16:1(9Z)/16:0/16:1(9Z)/22:5(4Z,7Z,10Z,13Z,16Z)) (SMP27497); Cardiolipin Biosynthesis CL(16:1(9Z)/16:0/16:1(9Z)/22:5(7Z,10Z,13Z,16Z,19Z)) (SMP27498); Cardiolipin Biosynthesis CL(16:1(9Z)/16:0/16:1(9Z)/22:6(4Z,7Z,10Z,13Z,16Z,19Z)) (SMP27499); Cardiolipin Biosynthesis CL(16:1(9Z)/16:0/18:1(11Z)/16:0) (SMP27500); Cardiolipin Biosynthesis CL(16:1(9Z)/16:0/18:1(11Z)/16:1(9Z)) (SMP27501); Cardiolipin Biosynthesis CL(16:1(9Z)/16:0/18:1(11Z)/18:1(11Z)) (SMP27502); Cardiolipin Biosynthesis CL(16:1(9Z)/16:0/18:1(11Z)/18:1(9Z)) (SMP27503); Cardiolipin Biosynthesis CL(16:1(9Z)/16:0/18:1(9Z)/16:0) (SMP27504); Cardiolipin Biosynthesis CL(16:1(9Z)/16:0/18:1(9Z)/16:1(9Z)) (SMP27505); Cardiolipin Biosynthesis CL(16:1(9Z)/16:0/18:1(9Z)/18:1(11Z)) (SMP27506); Cardiolipin Biosynthesis CL(16:1(9Z)/16:0/18:1(9Z)/18:1(9Z)) (SMP27507); Cardiolipin Biosynthesis CL(16:1(9Z)/16:0/18:2(9Z,12Z)/16:0) (SMP27508); Cardiolipin Biosynthesis CL(16:1(9Z)/16:0/18:2(9Z,12Z)/16:1(9Z)) (SMP27509); Cardiolipin Biosynthesis CL(16:1(9Z)/16:0/18:2(9Z,12Z)/18:2(9Z,12Z)) (SMP27510); Cardiolipin Biosynthesis CL(16:1(9Z)/16:0/20:4(5Z,8Z,11Z,14Z)/16:0) (SMP27511); Cardiolipin Biosynthesis CL(16:1(9Z)/16:0/20:4(5Z,8Z,11Z,14Z)/16:1(9Z)) (SMP27512); Cardiolipin Biosynthesis CL(16:1(9Z)/16:0/20:4(5Z,8Z,11Z,14Z)/20:4(5Z,8Z,11Z,14Z)) (SMP27513); Cardiolipin Biosynthesis CL(16:1(9Z)/16:0/22:5(4Z,7Z,10Z,13Z,16Z)/16:0) (SMP27514); Cardiolipin Biosynthesis CL(16:1(9Z)/16:0/22:5(4Z,7Z,10Z,13Z,16Z)/16:1(9Z)) (SMP27515); Cardiolipin Biosynthesis CL(16:1(9Z)/16:0/22:5(4Z,7Z,10Z,13Z,16Z)/22:5(4Z,7Z,10Z,13Z,16Z)) (SMP27516); Cardiolipin Biosynthesis CL(16:1(9Z)/16:0/22:5(4Z,7Z,10Z,13Z,16Z)/22:5(7Z,10Z,13Z,16Z,19Z)) (SMP27517); Cardiolipin Biosynthesis CL(16:1(9Z)/16:0/22:5(7Z,10Z,13Z,16Z,19Z)/16:0) (SMP27518); Cardiolipin Biosynthesis CL(16:1(9Z)/16:0/22:5(7Z,10Z,13Z,16Z,19Z)/16:1(9Z)) (SMP27519); Cardiolipin Biosynthesis CL(16:1(9Z)/16:0/22:5(7Z,10Z,13Z,16Z,19Z)/22:5(4Z,7Z,10Z,13Z,16Z)) (SMP27520); Cardiolipin Biosynthesis CL(16:1(9Z)/16:0/22:5(7Z,10Z,13Z,16Z,19Z)/22:5(7Z,10Z,13Z,16Z,19Z)) (SMP27521); Cardiolipin Biosynthesis CL(16:1(9Z)/16:0/22:6(4Z,7Z,10Z,13Z,16Z,19Z)/16:0) (SMP27522); Cardiolipin Biosynthesis CL(16:1(9Z)/16:0/22:6(4Z,7Z,10Z,13Z,16Z,19Z)/16:1(9Z)) (SMP27523); Cardiolipin Biosynthesis CL(16:1(9Z)/16:0/22:6(4Z,7Z,10Z,13Z,16Z,19Z)/22:6(4Z,7Z,10Z,13Z,16Z,19Z)) (SMP27524); Cardiolipin Biosynthesis CL(16:1(9Z)/16:1(9Z)/16:1(9Z)/16:1(9Z)) (SMP27525); Cardiolipin Biosynthesis CL(16:1(9Z)/16:1(9Z)/16:1(9Z)/18:1(11Z)) (SMP27526); Cardiolipin Biosynthesis CL(16:1(9Z)/16:1(9Z)/16:1(9Z)/18:1(9Z)) (SMP27527); Cardiolipin Biosynthesis CL(16:1(9Z)/16:1(9Z)/16:1(9Z)/18:2(9Z,12Z)) (SMP27528); Cardiolipin Biosynthesis CL(16:1(9Z)/16:1(9Z)/16:1(9Z)/20:4(5Z,8Z,11Z,14Z)) (SMP27529); Cardiolipin Biosynthesis CL(16:1(9Z)/16:1(9Z)/16:1(9Z)/22:5(4Z,7Z,10Z,13Z,16Z)) (SMP27530); Cardiolipin Biosynthesis CL(16:1(9Z)/16:1(9Z)/16:1(9Z)/22:5(7Z,10Z,13Z,16Z,19Z)) (SMP27531); Cardiolipin Biosynthesis CL(16:1(9Z)/16:1(9Z)/16:1(9Z)/22:6(4Z,7Z,10Z,13Z,16Z,19Z)) (SMP27532); Cardiolipin Biosynthesis CL(16:1(9Z)/16:1(9Z)/18:1(11Z)/16:0) (SMP27533); Cardiolipin Biosynthesis CL(16:1(9Z)/16:1(9Z)/18:1(11Z)/16:1(9Z)) (SMP27534); Cardiolipin Biosynthesis CL(16:1(9Z)/16:1(9Z)/18:1(11Z)/18:0) (SMP27535); Cardiolipin Biosynthesis CL(16:1(9Z)/16:1(9Z)/18:1(11Z)/18:1(11Z)) (SMP27536); Cardiolipin Biosynthesis CL(16:1(9Z)/16:1(9Z)/18:1(11Z)/18:1(9Z)) (SMP27537); Cardiolipin Biosynthesis CL(16:1(9Z)/16:1(9Z)/18:1(11Z)/18:2(9Z,12Z)) (SMP27538); Cardiolipin Biosynthesis CL(16:1(9Z)/16:1(9Z)/18:1(11Z)/20:4(5Z,8Z,11Z,14Z)) (SMP27539); Cardiolipin Biosynthesis CL(16:1(9Z)/16:1(9Z)/18:1(11Z)/22:5(4Z,7Z,10Z,13Z,16Z)) (SMP27540); Cardiolipin Biosynthesis CL(16:1(9Z)/16:1(9Z)/18:1(11Z)/22:5(7Z,10Z,13Z,16Z,19Z)) (SMP27541); Cardiolipin Biosynthesis CL(16:1(9Z)/16:1(9Z)/18:1(11Z)/22:6(4Z,7Z,10Z,13Z,16Z,19Z)) (SMP27542); Cardiolipin Biosynthesis CL(16:1(9Z)/16:1(9Z)/18:1(9Z)/16:0) (SMP27543); Cardiolipin Biosynthesis CL(16:1(9Z)/16:1(9Z)/18:1(9Z)/16:1(9Z)) (SMP27544); Cardiolipin Biosynthesis CL(16:1(9Z)/16:1(9Z)/18:1(9Z)/18:0) (SMP27545); Cardiolipin Biosynthesis CL(16:1(9Z)/16:1(9Z)/18:1(9Z)/18:1(11Z)) (SMP27546); Cardiolipin Biosynthesis CL(16:1(9Z)/16:1(9Z)/18:1(9Z)/18:1(9Z)) (SMP27547); Cardiolipin Biosynthesis CL(16:1(9Z)/16:1(9Z)/18:1(9Z)/18:2(9Z,12Z)) (SMP27548); Cardiolipin Biosynthesis CL(16:1(9Z)/16:1(9Z)/18:1(9Z)/20:4(5Z,8Z,11Z,14Z)) (SMP27549); Cardiolipin Biosynthesis CL(16:1(9Z)/16:1(9Z)/18:1(9Z)/22:5(4Z,7Z,10Z,13Z,16Z)) (SMP27550); Cardiolipin Biosynthesis CL(16:1(9Z)/16:1(9Z)/18:1(9Z)/22:5(7Z,10Z,13Z,16Z,19Z)) (SMP27551); Cardiolipin Biosynthesis CL(16:1(9Z)/16:1(9Z)/18:1(9Z)/22:6(4Z,7Z,10Z,13Z,16Z,19Z)) (SMP27552)

Protein: CDP-diacylglycerol--glycerol-3-phosphate 3-phosphatidyltransferase, mitochondrial (gene PGS1, UniProt Q32NB8, HMDBP03388, locus 17q25.3); also called PGP synthase 1, Phosphatidylglycerophosphate synthase 1 (part 4 of 80)